Organism: Escherichia coli (strain SMS-3-5 / SECEC)
Category: Metabolite Pathway / Metabolic
Propagated by homology from SMP0641464

Description:
Phospholipids are membrane components in E. coli. The major phospholipids of E. coli are phosphatidylethanolamine, phosphatidylglycerol, and cardiolipin. All phospholipids contain sn-glycerol-3-phosphate esterified with fatty acids at the sn-1 and sn-2 positions. The reaction starts from a glycerone phosphate (dihydroxyacetone phosphate) produced in glycolysis. The glycerone phosphate is transformed into an sn-glycerol 3-phosphate (glycerol 3 phosphate) by NADPH-driven glycerol-3-phosphate dehydrogenase. sn-Glycerol 3-phosphate is transformed to a 1-acyl-sn-glycerol 3-phosphate (lysophosphatidic acid). This can be achieved by an sn-glycerol-3-phosphate acyltransferase that interacts either with a long-chain acyl-CoA or with an acyl-[acp]. The 1-acyl-sn-glycerol 3-phosphate is transformed into a 1,2-diacyl-sn-glycerol 3-phosphate (phosphatidic acid) through a 1-acylglycerol-3-phosphate O-acyltransferase. This compound is then converted into a CPD-diacylglycerol through a CTP phosphatidate cytididyltransferase. CPD-diacylglycerol can be transformed either into an L-1-phosphatidylserine or an L-1-phosphatidylglycerol-phosphate through a phosphatidylserine synthase or a phosphatidylglycerophosphate synthase, respectively. The L-1-phosphatidylserine transforms into L-1-phosphatidylethanolamine through a phosphatidylserine decarboxylase. On the other hand, L-1-phosphatidylglycerol-phosphate gets transformed into an L-1-phosphatidyl-glycerol through a phosphatidylglycerophosphatase. These 2 products combine to produce a cardiolipin and an ethanolamine. The L-1 phosphatidyl-glycerol can also interact with cardiolipin synthase resulting in a glycerol and a cardiolipin.

References:
PMID 18708504

Pathway: Cardiolipin Biosynthesis CL(16:1(9Z)/16:0/16:1(9Z)/14:0) (SMP0669321)